Cupriavidus_0 (cgj-tang/MAMBO_MCMC_run), a genome-scale metabolic model of an organism or community that the file does not name: subsystems with one or two reactions
The model file names no subsystems; reactions are grouped by the subsystem or pathway that their identifiers have in BiGG, VMH, KEGG or MetaCyc, so a group may be only a fragment of its pathway.

Lipoic acid metabolism
1. ATP:lipoate adenylyltransferase, EC 2.7.7.63
   ATP + H+ + Lipoate ⇌ PPi + Lipoyl-AMP  (cytosol_0)
   Genes: kb|g.551.peg.5243

Polycyclic aromatic hydrocarbon degradation
1. rxn03906, EC 1.14.13.1, 1.14.13.135
   NADH + O2 + 2 H+ + 1-Hydroxy-2-naphthoate → H2O + NAD + CO2 + 1,2-Naphthalenediol  (cytosol_0)
   Genes: (kb|g.551.peg.2083) or (kb|g.551.peg.6583)

arsenic detoxification (mammals)
1. arsenite transporter via uniport
   Arsenite [cytosol_0] ⇌ Arsenite [extracellular_0]
   Genes: kb|g.551.peg.3939

catechol degradation to beta-ketoadipate
1. 2-Oxo-2,5-dihydrofuran-5-acetate delta3-delat2-isomerase, EC 5.3.3.4
   Muconolactone ⇌ 3-oxoadipate-enol-lactone  (cytosol_0)
   Genes: (kb|g.551.peg.1599) or (kb|g.551.peg.1448)
2. 2,5-Dihydro-5-oxofuran-2-acetate lyase (decyclizing), EC 5.5.1.1
   Muconolactone ⇌ H+ + cis,cis-Muconate  (cytosol_0)
   Genes: (kb|g.551.peg.4635) or (kb|g.551.peg.4009) or (kb|g.551.peg.6392) or (kb|g.551.peg.1680)

pentose phosphate pathway (oxidative branch) I
1. D-Glucose-6-phosphate:NADP+ 1-oxoreductase, EC 1.1.1.363, 1.1.1.49
   NADP + D-glucose-6-phosphate ⇌ NADPH + H+ + 6-phospho-D-glucono-1-5-lactone  (cytosol_0)
   Genes: (kb|g.551.peg.5905) or (kb|g.551.peg.1991)

superoxide radicals degradation
1. Superoxide:superoxide oxidoreductase, EC 1.15.1.1
   2 O2- → O2 + H2O2  (cytosol_0)
   Genes: (kb|g.551.peg.4250) or (kb|g.551.peg.998)

Methane metabolism
1. D-Fructose-1,6-bisphosphate D-glyceraldehyde-3-phosphate-lyase, EC 4.1.2.13
   D-fructose-1,6-bisphosphate ⇌ Glycerone-phosphate + Glyceraldehyde3-phosphate  (cytosol_0)
   Genes: (kb|g.551.peg.962) or (kb|g.551.peg.4593)
2. D-Fructose-1,6-bisphosphate 1-phosphohydrolase, EC 3.1.3.11
   H2O + D-fructose-1,6-bisphosphate → Phosphate + H+ + D-fructose-6-phosphate  (cytosol_0)
   Genes: kb|g.551.peg.2051

trehalose biosynthesis I
1. UDPglucose:D-glucose-6-phosphate 1-alpha-D-glucosyltransferase, EC 2.4.1.15
   UDP-glucose + D-glucose-6-phosphate ⇌ UDP + Trehalose 6-phosphate  (cytosol_0)
   Genes: kb|g.551.peg.579

Aminobenzoate degradation
1. 4-Nitrophenyl phosphate phosphohydrolase, EC 3.1.3.1, 3.1.3.2, 3.1.3.41
   H2O + 4-Nitrophenyl phosphate → Phosphate + H+ + PNP  (cytosol_0)
   Genes: kb|g.551.peg.5200

Selenocompound metabolism
1. ATP:selenide, water phosphotransferase, EC 2.7.9.3
   H2O + ATP + Selenide ⇌ Phosphate + AMP + 2 H+ + Selenophosphate  (cytosol_0)
   Genes: kb|g.551.peg.6311

superpathway of chorismate metabolism
1. GTP 7,8-8,9-dihydrolase, EC 3.5.4.16
   H2O + GTP → Formate + H+ + 7,8-Dihydroneopterin 3'-triphosphate  (cytosol_0)
   Genes: (kb|g.551.peg.3298) or (kb|g.551.peg.563)
2. 1,4-dihydroxy-2-naphthoate octaprenyltransferase, EC 2.5.1.74
   H+ + 1-4-Dihydroxy-2-naphthoate + Farnesylfarnesylgeraniol → CO2 + PPi + 2-Demethylmenaquinol 8  (cytosol_0)
   Genes: unknown gene

Inositol phosphate metabolism
1. myo-Inositol 4-phosphate phosphahydrolase, EC 3.1.3.25
   H2O + Inositol 4-phosphate → Phosphate + H+ + L-Inositol  (cytosol_0)
   Genes: kb|g.551.peg.407
2. myo-Inositol 1-phosphate phosphahydrolase, EC 3.1.3.25
   H2O + Inositol 1-phosphate → Phosphate + H+ + L-Inositol  (cytosol_0)
   Genes: kb|g.551.peg.407

Dioxin degradation
1. salicylate,NADH:oxygen oxidoreductase (1-hydroxylating,, EC 1.14.13.1
   NADH + O2 + 2 H+ + SALC → H2O + NAD + CO2 + Catechol  (cytosol_0)
   Genes: (kb|g.551.peg.2083) or (kb|g.551.peg.6583)

Biosynthesis of siderophore group nonribosomal peptides
1. Isochorismate pyruvate-hydrolase, EC 3.3.2.1
   H2O + Isochorismate → Pyruvate + 2,3-Dihydroxy-2,3-dihydrobenzoate  (cytosol_0)
   Genes: kb|g.551.peg.1868

superpathway of (Kdo)2-lipid A biosynthesis
1. D-Arabinose-5-phosphate ketol-isomerase, EC 5.3.1.13
   D-Arabinose5-phosphate ⇌ D-Ribulose5-phosphate  (cytosol_0)
   Genes: kb|g.551.peg.6567

pyruvate fermentation to hexanol (engineered)
1. acyl-CoA dehydrogenase (hexanoyl-CoA), EC 1.3.1.44
   NADH + H+ + (2E)-Hexenoyl-CoA → NAD + Hexanoyl-CoA  (cytosol_0)
   Genes: (kb|g.551.peg.4804) or (kb|g.551.peg.3382)

superpathway of phospholipid biosynthesis I (bacteria)
1. stearoyl-glycerol-3-phosphate O-acyltransferase, EC 2.3.1.15
   Glycerol-3-phosphate + strcoa → CoA + 1-octadecanoyl-sn-glycerol 3-phosphate  (cytosol_0)
   Genes: (kb|g.551.peg.406) and (kb|g.551.peg.2029)

Carbon fixation in photosynthetic organisms
1. D-Fructose 6-phosphate:D-glyceraldehyde-3-phosphate glycolaldehyde, EC 2.2.1.1
   D-fructose-6-phosphate + Glyceraldehyde3-phosphate ⇌ D-Xylulose5-phosphate + D-Erythrose4-phosphate  (cytosol_0)
   Genes: (kb|g.551.peg.2680) or (kb|g.551.peg.5665) or (kb|g.551.peg.5589)
2. Sedoheptulose 1,7-bisphosphate D-glyceraldehyde-3-phosphate-lyase, EC 4.1.2.-, 4.1.2.13
   Sedoheptulose 1,7-bisphosphate ⇌ Glycerone-phosphate + D-Erythrose4-phosphate  (cytosol_0)
   Genes: (kb|g.551.peg.962) or (kb|g.551.peg.4593)

Galactose metabolism
1. D-Galactonate hydro-lyase, EC 4.2.1.6
   D-Galactonate → H2O + 2-Dehydro-3-deoxy-D-galactonate  (cytosol_0)
   Genes: kb|g.551.peg.4074
2. UDPglucose 4-epimerase, EC 5.1.3.2
   UDP-glucose ⇌ UDP-galactose  (cytosol_0)
   Genes: (kb|g.551.peg.5513) or (kb|g.551.peg.5128)

ATP biosynthesis
1. ATP synthase (four protons for one ATP), EC 3.6.3.14, 7.1.2.2
   ADP [cytosol_0] + Phosphate [cytosol_0] + 4 H+ [extracellular_0] ⇌ H2O [cytosol_0] + ATP [cytosol_0] + 3 H+ [cytosol_0]
   Genes: (kb|g.551.peg.3862) and (kb|g.551.peg.3021) and (kb|g.551.peg.3905) and (kb|g.551.peg.3648) and (kb|g.551.peg.3451) and (kb|g.551.peg.3444) and (kb|g.551.peg.3333) and (kb|g.551.peg.3739) and (kb|g.551.peg.3011)

superpathway of methylglyoxal degradation
1. D-lactate dehydrogenase, EC 1.1.-.-, 1.1.2.4, 1.1.5.-
   D-Lactate + Ubiquinone-8 → Pyruvate + Ubiquinol-8  (cytosol_0)
   Genes: kb|g.551.peg.4492

long-chain fatty acid activation
1. fatty-acid--CoA ligase (octadecanoate), EC 6.2.1.3
   ATP + CoA + H+ + ocdca → PPi + AMP + strcoa  (cytosol_0)
   Genes: (kb|g.551.peg.4982) or (kb|g.551.peg.4907) or (kb|g.551.peg.5192) or (kb|g.551.peg.4459) or (kb|g.551.peg.5000) or (kb|g.551.peg.4637) or (kb|g.551.peg.80) or (kb|g.551.peg.1748) or (kb|g.551.peg.4889) or (kb|g.551.peg.3263) or (kb|g.551.peg.2361) or (kb|g.551.peg.742) or (kb|g.551.peg.2630) or (kb|g.551.peg.636) or (kb|g.551.peg.4788) or (kb|g.551.peg.2234) or (kb|g.551.peg.3744) or (kb|g.551.peg.3412) or (kb|g.551.peg.3608) or (kb|g.551.peg.6601) or (kb|g.551.peg.5911) or (kb|g.551.peg.3798) or (kb|g.551.peg.1640) or (kb|g.551.peg.4429) or (kb|g.551.peg.3802) or (kb|g.551.peg.411) or (kb|g.551.peg.1703) or (kb|g.551.peg.4482) or (kb|g.551.peg.1216) or (kb|g.551.peg.5811)
2. fatty-acid--CoA ligase (tetradecanoate), EC 6.2.1.3
   ATP + CoA + H+ + Myristic acid → PPi + AMP + Myristoyl-CoA  (cytosol_0)
   Genes: (kb|g.551.peg.4982) or (kb|g.551.peg.4907) or (kb|g.551.peg.5192) or (kb|g.551.peg.4459) or (kb|g.551.peg.5000) or (kb|g.551.peg.4637) or (kb|g.551.peg.80) or (kb|g.551.peg.1748) or (kb|g.551.peg.4889) or (kb|g.551.peg.3263) or (kb|g.551.peg.2361) or (kb|g.551.peg.742) or (kb|g.551.peg.2630) or (kb|g.551.peg.636) or (kb|g.551.peg.4788) or (kb|g.551.peg.2234) or (kb|g.551.peg.3744) or (kb|g.551.peg.3412) or (kb|g.551.peg.3608) or (kb|g.551.peg.6601) or (kb|g.551.peg.5911) or (kb|g.551.peg.3798) or (kb|g.551.peg.1640) or (kb|g.551.peg.4429) or (kb|g.551.peg.3802) or (kb|g.551.peg.411) or (kb|g.551.peg.1703) or (kb|g.551.peg.4482) or (kb|g.551.peg.1216) or (kb|g.551.peg.5811)

Butirosin and neomycin biosynthesis
1. FMNH2:NADP+ oxidoreductase, EC 1.5.1.-, 1.5.1.29, 1.5.1.38
   NADPH + FMN + H+ → NADP + FMNH2  (cytosol_0)
   Genes: kb|g.551.peg.2170
2. FMNH2:NAD+ oxidoreductase, EC 1.5.1.-, 1.5.1.29, 1.5.1.39
   NADH + FMN + H+ → NAD + FMNH2  (cytosol_0)
   Genes: kb|g.551.peg.2170

aerobic respiration I (cytochrome c)
1. NADH dehydrogenase (ubiquinone-8 ), EC 1.6.5.2, 1.6.5.3, 1.6.5.9
   NADH + H+ + Ubiquinone-8 → NAD + Ubiquinol-8  (cytosol_0)
   Genes: (kb|g.551.peg.3030) or (kb|g.551.peg.5558) or (kb|g.551.peg.3168) or (kb|g.551.peg.953)
2. succinate dehydrogenase (irreversible), EC 1.3.5.1, 1.3.99.1
   Succinate + Ubiquinone-8 ⇌ Fumarate + Ubiquinol-8  (cytosol_0)
   Genes: ((kb|g.551.peg.2650) and (kb|g.551.peg.2097)) or (unknown gene and (kb|g.551.peg.2229) and unknown gene and (kb|g.551.peg.2041) and unknown gene and (kb|g.551.peg.6498)) or (kb|g.551.peg.2097)

glycerol-3-phosphate to cytochrome bo oxidase electron transfer
1. glycerol-3-phosphate dehydrogenase (ubiquinone-8), EC 1.1.5.3, 1.1.99.5
   Glycerol-3-phosphate + Ubiquinone-8 → Glycerone-phosphate + Ubiquinol-8  (cytosol_0)
   Genes: kb|g.551.peg.2866
2. glycerol-3-phosphate dehydrogenase (demethylmenaquinone-8), EC 1.1.5.3, 1.1.99.5
   Glycerol-3-phosphate + 2-Demethylmenaquinone 8 → Glycerone-phosphate + 2-Demethylmenaquinol 8  (cytosol_0)
   Genes: kb|g.551.peg.2866

Cyanoamino acid metabolism
1. (5-Glutamyl)-peptide:amino-acid 5-glutamyltransferase, EC 2.3.2.2
   L-Glutamate + L-3-Cyanoalanine ⇌ H2O + gamma-Glutamyl-beta-cyanoalanine  (cytosol_0)
   Genes: (kb|g.551.peg.4509) or (kb|g.551.peg.584) or (kb|g.551.peg.11)

superpathway of purine nucleotides de novo biosynthesis II
1. glycinamide ribonucleotide transformylase, EC 2.1.2.-
   ATP + Formate + GAR → ADP + Phosphate + H+ + N-Formyl-GAR  (cytosol_0)
   Genes: kb|g.551.peg.1923

Phosphonate and phosphinate metabolism
1. (2-Aminoethyl)phosphonate:pyruvate aminotransferase, EC 2.6.1.37
   Pyruvate + Ciliatine ⇌ L-Alanine + Phosphonoacetaldehyde  (cytosol_0)
   Genes: (kb|g.551.peg.6203) or (kb|g.551.peg.3313)

L-lysine biosynthesis I
1. L-Aspartate-4-semialdehyde hydro-lyase (adding pyruvate and, EC 4.2.1.52
   Pyruvate + L-Aspartate4-semialdehyde → 2 H2O + H+ + Dihydrodipicolinate  (cytosol_0)
   Genes: kb|g.551.peg.521

superpathway of histidine, purine, and pyrimidine biosynthesis
1. dihydoorotic acid dehydrogenase (quinone8), EC 1.3.3.1, 1.3.5.2
   S-Dihydroorotate + Ubiquinone-8 → Orotate + Ubiquinol-8  (cytosol_0)
   Genes: kb|g.551.peg.1260

Lipid A-core biosynthesis (E. coli K-12)
1. heptosyltransferase I (LPS core synthesis), EC 2.4.-.-
   kdo2-lipid a + ADP-L-glycero-D-manno-heptose ⇌ ADP + heptosyl-kdo2-lipidA  (cytosol_0)
   Genes: kb|g.551.peg.354
2. heptosyltransferase II (LPS core synthesis), EC 2.-.-.-
   ADP-L-glycero-D-manno-heptose + heptosyl-kdo2-lipidA ⇌ ADP + heptosyl-heptosyl-kdo2-lipidA  (cytosol_0)
   Genes: (kb|g.551.peg.763) or (kb|g.551.peg.2401) or (kb|g.551.peg.4668) or (kb|g.551.peg.4709)

enterobacterial common antigen biosynthesis
1. UDP-N-acetylglucosamine:undecaprenylphosphate N-acetylglucosamine -1-phosphate transferase, EC 2.7.8.33
   UDP-N-acetylglucosamine + Undecaprenylphosphate ⇌ UMP + Undecaprenyl diphospho N-acetyl-glucosamine  (cytosol_0)
   Genes: kb|g.551.peg.331

choline-O-sulfate degradation
1. Choline sulfate sulfohydrolase, EC 3.1.6.6
   H2O + Choline sulfate → Sulfate + H+ + Choline  (cytosol_0)
   Genes: (kb|g.551.peg.6516) or (kb|g.551.peg.4658)

rubber biosynthesis
1. Farnesyl diphosphate:Isopentenyl diphosphate farnesyl transferase, EC 2.5.1.-
   Isopentenyldiphosphate + Farnesyldiphosphate → PPi + trans,trans,cis-Geranylgeranyl diphosphate  (cytosol_0)
   Genes: kb|g.551.peg.1647

Carbon fixation pathways in prokaryotes
1. Succinate:(acceptor) oxidoreductase, EC 1.3.99.1
   Fumarate + FADH2 → FAD + Succinate  (cytosol_0)
   Genes: (kb|g.551.peg.2041) or ((kb|g.551.peg.2650) and unknown gene and (kb|g.551.peg.2097)) or (kb|g.551.peg.2229) or (kb|g.551.peg.6498)

(aminomethyl)phosphonate degradation
1. Pyrophosphate phosphohydrolase, EC 3.6.1.1
   H2O + PPi → 2 Phosphate + 2 H+  (cytosol_0)
   Genes: kb|g.551.peg.2840

acetoin degradation
1. Acetoin dehydrogenase, EC 2.3.1.190
   NAD + CoA + ACTN ⇌ NADH + Acetyl-CoA + H+ + Acetaldehyde  (cytosol_0)
   Genes: unknown gene and (kb|g.551.peg.5672) and (kb|g.551.peg.5606) and (kb|g.551.peg.5955)

aminopropanol phosphate biosynthesis II
1. L-2-amino-3-oxobutanoate decarboxylation (spontaneous)
   H+ + L-2-Amino-acetoacetate → CO2 + Aminoacetone  (cytosol_0)
   Genes: unknown gene

Tropane, piperidine and pyridine alkaloid biosynthesis
1. 2-Aminoadipate 6-semialdehyde, EC 1.4.1.18
   2-Aminoadipate 6-semialdehyde → H2O + H+ + delta1-Piperideine-6-L-carboxylate  (cytosol_0)
   Genes: unknown gene